Glycine and Serine Metabolism in an organism or community that the file does not name
Subsystem of SRR9205619.asm1 (Gibbons-Lab/2021_microbiome_course_data), a genome-scale metabolic model of an organism or community that the file does not name. It holds 16 reactions and 29 genes.
The model file names no subsystems; reactions are grouped by the subsystem or pathway that their identifiers have in BiGG, VMH, KEGG or MetaCyc, so a group may be only a fragment of its pathway.

1. (S)-alpha-hydroxyglutarate dehydrogenase, EC 1.1.1.272, 1.1.1.399
   (S)-2-Hydroxyglutarate + NAD+ <-> 2-Oxoglutarate + H+ + NADH  (cytosol)
   Genes: k141_992_1
   MetaNetX MNXR95630

2. D-serine dehydrogenase
   NADP+ + D-Serine <-> 2-Aminomalonate semialdehyde + H+ + NADPH  (cytosol)
   Genes: k141_2031_4
   Rhea 30107, 30108; MetaNetX MNXR97797

3. L-serine dehydrogenase, EC 1.1.1.276
   NADP+ + L-Serine <-> 2-Aminomalonate semialdehyde + H+ + NADPH  (cytosol)
   Genes: k141_1687_166 or k141_2031_4
   Rhea 21596, 21597; KEGG R06126; MetaNetX MNXR101242

4. Glycerate kinase, EC 2.7.1.165, 2.7.1.31
   ATP + (R)-Glycerate -> D-Glycerate 2-phosphate + ADP + H+  (cytosol)
   Genes: k141_3051_2
   Rhea 27377, 27378; KEGG R08572; MetaNetX MNXR100329

5. Homoserine dehydrogenase  NADH   irreversible, EC 1.1.1.3
   L-Aspartate 4-semialdehyde + H+ + NADH -> L-Homoserine + NAD+  (cytosol)
   Genes: k141_1869_2 or k141_2606_127
   Rhea 15757, 15758; KEGG R01773; MetaNetX MNXR100735

6. Phosphoglycerate dehydrogenase, EC 1.1.1.95
   3-Phospho-D-glycerate + NAD+ -> 3-Phosphohydroxypyruvate + H+ + NADH  (cytosol)
   Genes: k141_1690_6 or k141_1750_55 or k141_1919_3 or k141_2606_117 or k141_2606_158 or k141_992_1 or (k141_1690_6 and k141_1919_3)
   Rhea 12641, 12642; KEGG R01513; MetaNetX MNXR102527

7. Phosphoserine transaminase, EC 2.6.1.52
   3-Phosphohydroxypyruvate + L-Glutamate -> 2-Oxoglutarate + O-Phospho-L-serine  (cytosol)
   Genes: k141_2606_159
   Rhea 14329, 14330; KEGG R04173; MetaNetX MNXR103225

8. Phosphoserine phosphatase (L-serine), EC 3.1.3.3
   H2O + O-Phospho-L-serine -> Phosphate + L-Serine  (cytosol)
   Genes: k141_1197_3 or k141_2606_218 or k141_2632_1
   Rhea 21208, 21209; KEGG R00582; MetaNetX MNXR103260

9. Glycine hydroxymethyltransferase, reversible, EC 2.1.2.1
   L-Serine + 5,6,7,8-Tetrahydrofolate <-> Glycine + H2O + 5,10-Methylenetetrahydrofolate  (cytosol)
   Genes: k141_1646_4 or k141_1754_60
   Rhea 15481, 15482; KEGG R00945; MetaNetX MNXR100142

10. Glycine C-acetyltransferase, EC 2.3.1.29, 2.3.1.37
   Acetyl-CoA + Glycine <-> L-2-Amino-3-oxobutanoate + CoA  (cytosol)
   Genes: k141_1703_71
   Rhea 20736, 20737; KEGG R00371; MetaNetX MNXR100313

11. L-serine deaminase, EC 4.3.1.15, 4.3.1.17, 4.3.1.19
   L-Serine -> Ammonium + Pyruvate  (cytosol)
   Genes: k141_1844_1 or k141_2333_1 or k141_285_67 or k141_955_3
   Rhea 19169, 19170; KEGG R00220, R00223; MetaNetX MNXR104339

12. Phospho-L-serine phosphatase (periplasmic), EC 3.1.3.3
   H2O + O-Phospho-L-serine -> Phosphate + L-Serine  (periplasm)
   Genes: k141_2643_1 or k141_472_1
   Rhea 21208, 21209; KEGG R00582; MetaNetX MNXR103260

13. Sarcosine oxidase, EC 1.5.3.1
   H2O + O2 + Sarcosine -> Formaldehyde + Glycine + Hydrogen peroxide  (cytosol)
   Genes: k141_1646_1
   Rhea 13313, 13314; KEGG R00610; MetaNetX MNXR104272

14. D-serine deaminase, EC 4.3.1.18
   D-Serine -> Ammonium + Pyruvate  (cytosol)
   Genes: k141_955_3
   Rhea 13977, 13978; KEGG R00221; MetaNetX MNXR104338

15. S-2-hydroxyglutarate oxidase
   (S)-2-Hydroxyglutarate + O2 -> 2-Oxoglutarate + Hydrogen peroxide  (cytosol)
   Genes: k141_1103_1

16. L-threonine dehydrogenase, EC 1.1.1.103
   NAD+ + L-Threonine -> L-2-Amino-3-oxobutanoate + H+ + NADH  (cytosol)
   Genes: k141_1653_2 or k141_2345_2 or k141_2917_104
   Rhea 13161, 13162; KEGG R01465; MetaNetX MNXR103402